AGORA2 Helicobacter pylori HP260BFii: NAD metabolism
Organism: Helicobacter pylori HP260BFii
16 reactions and 11 genes.
Reactions are grouped by the subsystem they have in other AGORA2 strains.

1. NAD diphosphatase (NADDP), EC 3.6.1.22, 3.6.1.9
   Water + Nicotinamide adenine dinucleotide => AMP + 2 proton + NMN  (cytoplasm)
   Genes: WP_025450336.1

2. nicotinamide-nucleotide adenylyltransferase (NMNAT), EC 2.7.7.1, 2.7.7.18
   ATP + proton + NMN => Nicotinamide adenine dinucleotide + Diphosphate  (cytoplasm)
   Genes: HMPREF1451_RS05275
   Rhea 21363; KEGG R00137; MetaNetX MNXR95841

3. NMN phosphatase (NMNPH), EC 3.1.3.2
   ADP + proton + NMN => ATP + N-Ribosylnicotinamide  (cytoplasm)
   Genes: HMPREF1451_RS08760
   MetaNetX MNXR4644

4. Purine-Nucleoside Phosphorylase (PNP), EC 2.4.2.-, 2.4.2.1
   hydrogenphosphate + N-Ribosylnicotinamide <=> proton + Nicotinamide + alpha-D-Ribose 1-phosphate  (cytoplasm)
   Genes: HMPREF1451_RS05175 or WP_001955325.1
   KEGG R02294; MetaNetX MNXR103048

5. nicotinamidase (NNAM), EC 3.5.1.19
   Water + Nicotinamide => Nicotinate + Ammonium  (cytoplasm)
   MetaNetX MNXR83458

6. NAPRTase (NAPRT), EC 2.4.2.11
   proton + Nicotinate + 5-Phospho-alpha-D-ribose 1-diphosphate => Nicotinate D-ribonucleotide + Diphosphate  (cytoplasm)
   MetaNetX MNXR101910

7. Nicotinate-Nucleotide Adenylyltransferase (NNATr), EC 2.7.7.1, 2.7.7.18
   ATP + proton + Nicotinate D-ribonucleotide => Deamino-NAD+ + Diphosphate  (cytoplasm)
   Genes: 1159079.3.1489_4.peg
   Rhea 22863; KEGG R03005; MetaNetX MNXR101978

8. NAD synthase (nh3) (NADS1), EC 6.3.1.5, 6.3.5.1
   ATP + Deamino-NAD+ + Ammonium => AMP + proton + Nicotinamide adenine dinucleotide + Diphosphate  (cytoplasm)
   Genes: 1159079.3.1016.peg
   Rhea 21191; KEGG R00189; MetaNetX MNXR101897

9. Deamino-NAD+ Nucleotidohydrolase (r0584), EC 3.6.1.9
   Deamino-NAD+ + Water <=> AMP + 2 proton + Nicotinate D-ribonucleotide  (cytoplasm)
   Genes: WP_025450336.1

10. Nicotinate-nucleotide dimethylbenzimidazole phosphoribosyltransferase (NNDMBRT), EC 2.4.2.21
   5,6-Dimethylbenzimidazole + Nicotinate D-ribonucleotide => N1-(5-Phospho-alpha-D-ribosyl)-5,6-dimethylbenzimidazole + proton + Nicotinate  (cytoplasm)
   MetaNetX MNXR3837

11. nucleotide phosphatase (NP1_r), EC 2.4.2.1
   proton + Nicotinate + alpha-D-Ribose 1-phosphate <=> Nicotinate D-ribonucleoside + hydrogenphosphate  (cytoplasm)
   Genes: HMPREF1451_RS05175 or WP_001955325.1
   MetaNetX MNXR3856

12. Nicotinate D-Ribonucleotide Phosphohydrolase (NT5C), EC 3.1.3.-, 3.1.3.5
   Water + Nicotinate D-ribonucleotide => Nicotinate D-ribonucleoside + hydrogenphosphate  (cytoplasm)
   Genes: WP_001954536.1
   Rhea 30938; KEGG R03346; MetaNetX MNXR102027

13. NAD Kinase (NADK), EC 2.7.1.23
   ATP + Nicotinamide adenine dinucleotide => ADP + proton + Nicotinamide adenine dinucleotide phosphate  (cytoplasm)
   Genes: HMPREF1451_RS04015
   Rhea 18632; KEGG R00104; MetaNetX MNXR101882

14. NAD kinase (dTTP) (NADK2), EC 2.7.1.23
   dTTP + Nicotinamide adenine dinucleotide => dTDP + proton + Nicotinamide adenine dinucleotide phosphate  (cytoplasm)
   Genes: HMPREF1451_RS04015
   MetaNetX MNXR94325

15. quinolinate synthase (QULNS), EC 4.1.99.-
   Dihydroxyacetone phosphate + Iminoaspartate => 2 Water + hydrogenphosphate + quinolinate(2-)  (cytoplasm)
   Genes: 1159079.3.1298.peg
   MetaNetX MNXR84092

16. Nicotinate-Nucleotide Diphosphorylase (Carboxylating) (NNDPR), EC 2.4.2.19
   2 proton + 5-Phospho-alpha-D-ribose 1-diphosphate + quinolinate(2-) => Carbon dioxide + Nicotinate D-ribonucleotide + Diphosphate  (cytoplasm)
   Genes: 1159079.3.1297.peg
   Rhea 12736; KEGG R03348; MetaNetX MNXR101980